Path2Models BMID000000141250: Synthesis and degradation of ketone bodies
Organism: Mycobacterium sp. (strain JLS)
4 reactions and 20 genes.
The model assigns no subsystems; reactions are grouped by the KEGG pathway of their KEGG reaction, so a group may be only a fragment of its pathway. Arrows are two-way because the pipeline did not curate directions.

1. (R)-3-Hydroxybutanoate:NAD+ oxidoreductase (MNXR943_i), EC 1.1.1.30
   (R)-3-hydroxybutanoate + NAD(+) <=> H(+) + NADH(2-) + acetoacetate  (intracellular)
   Genes: Mjls_5086

2. (S)-3-hydroxy-3-methylglutaryl-CoA acetoacetate-lyase (acetyl-CoA-forming) (MNXR2984_i), EC 4.1.3.4
   acetoacetate + acetyl-CoA(4-) <=> (3S)-3-hydroxy-3-methylglutaryl-CoA(5-)  (intracellular)
   Genes: Mjls_1558 or MetaCyc_GHV3_1565_MONOMER

3. succinyl-CoA:acetoacetate CoA-transferase (MNXR3946_i), EC 2.8.3.5
   acetoacetate + succinyl-CoA(5-) <=> acetoacetyl-CoA(4-) + succinate(2-)  (intracellular)
   Genes: Mjls_1402 or Mjls_1403

4. Acetyl-CoA:acetyl-CoA C-acetyltransferase (MNXR341_i), EC 2.3.1.16, 2.3.1.9
   CoA + acetoacetyl-CoA(4-) <=> 2 acetyl-CoA(4-)  (intracellular)
   Genes: Mjls_0231 or Mjls_1739 or Mjls_1750 or Mjls_2819 or Mjls_3119 or Mjls_3235 or Mjls_3800 or Mjls_3850 or Mjls_4110 or Mjls_4383 or Mjls_4705 or Mjls_4876 or Mjls_5018 or Mjls_5063 or Mjls_5075

Genes: Mjls_0231, Mjls_1739, Mjls_1750, Mjls_2819, Mjls_3119, Mjls_3235, Mjls_3800, Mjls_3850, Mjls_4110, Mjls_4383, Mjls_4705, Mjls_4876, Mjls_5018, Mjls_5063, Mjls_5075, Mjls_1558, MetaCyc_GHV3_1565_MONOMER, Mjls_5086, Mjls_1402, Mjls_1403